Cardiolipin Biosynthesis CL(10:0/i-13:0/i-15:0/23:0) (SMP0180922, PW182614)

Organism: Homo sapiens
Category: Metabolic

Description:
Cardiolipin (CL) is an important component of the inner mitochondrial membrane where it constitutes about 20% of the total lipid composition. It is essential for the optimal function of numerous enzymes that are involved in mitochondrial energy metabolism (Wikipedia). Cardiolipin biosynthesis occurs mainly in the mitochondria, but there also exists an alternative synthesis route for CDP-diacylglycerol that takes place in the endoplasmic reticulum. This second route may supplement this pathway. All membrane-localized enzymes are coloured dark green in the image. First, dihydroxyacetone phosphate (or glycerone phosphate) from glycolysis is used by the cytosolic enzyme glycerol-3-phosphate dehydrogenase [NAD(+)] to synthesize sn-glycerol 3-phosphate. Second, the mitochondrial outer membrane enzyme glycerol-3-phosphate acyltransferase esterifies an acyl-group to the sn-1 position of sn-glycerol 3-phosphate to form 1-acyl-sn-glycerol 3-phosphate (lysophosphatidic acid or LPA). Third, the enzyme 1-acyl-sn-glycerol-3-phosphate acyltransferase converts LPA into phosphatidic acid (PA or 1,2-diacyl-sn-glycerol 3-phosphate) by esterifying an acyl-group to the sn-2 position of the glycerol backbone. PA is then transferred to the inner mitochondrial membrane to continue cardiolipin synthesis. Fourth, magnesium-dependent phosphatidate cytidylyltransferase catalyzes the conversion of PA into CDP-diacylglycerol. Fifth, CDP-diacylglycerol--glycerol-3-phosphate 3-phosphatidyltransferase synthesizes phosphatidylglycerophosphate (PGP). Sixth, phosphatidylglycerophosphatase and protein-tyrosine phosphatase dephosphorylates PGP to form phosphatidylglycerol (PG). Last, cardiolipin synthase catalyzes the synthesis of cardiolipin by transferring a phosphatidyl group from a second CDP-diacylglycerol to PG. It requires a divalent metal cation cofactor.

Reactions among these elements:
1. Dihydroxyacetone phosphate + NADH => Glycerol 3-phosphate + NAD; enzyme: Glycerol-3-phosphate dehydrogenase [NAD(+)], cytoplasmic (GPD1)
2. Decanoyl-CoA + Glycerol 3-phosphate => Coenzyme A + LysoPA(10:0/0:0); enzyme: Glycerol-3-phosphate acyltransferase (GPAM), glycerol-3-phosphate acyltransferase
3. LysoPA(10:0/0:0) + Isotridecanoyl-CoA => Coenzyme A + PA(10:0/i-13:0); enzyme: 1-Acyl-sn-glycerol-3-phosphate acyltransferase epsilon

Proteins:
Glycerol-3-phosphate dehydrogenase [NAD(+)], cytoplasmic (GPD1, P21695); 1-Acyl-sn-glycerol-3-phosphate acyltransferase epsilon (AGPAT5, Q9NUQ2); Phosphatidate cytidylyltransferase 2 (CDS2, O95674); CDP-diacylglycerol--glycerol-3-phosphate 3-phosphatidyltransferase, mitochondrial (PGS1, Q32NB8); Phosphatidylglycerophosphatase and protein-tyrosine phosphatase 1 (PTPMT1, Q8WUK0); Cardiolipin synthase (CRLS1, Q9UJA2); Glycerol-3-phosphate acyltransferase

Genes in the diagram:
GPAM

Metabolites:
Coenzyme A; Cytidine monophosphate; Cytidine triphosphate; Decanoyl-CoA; Dihydroxyacetone phosphate; Glycerol 3-phosphate; Hydrogen Ion; Isotridecanoyl-CoA; LysoPA(10:0/0:0); NAD; NADH; PA(10:0/i-13:0); PG(16:0/16:0); Phosphate; Pyrophosphate; Water

References:
PMID 16678169, PMID 21173190, PMID 22409430, PMID 16460752, PMID 24549054, PMID 7772607, PMID 14702039, PMID 17974005